Cardiolipin Biosynthesis CL(10:0/14:1(9Z)/15:1(11Z)/25:0) (PW004549)

Organism: Saccharomyces cerevisiae S288C
Source: YMDB

Proteins:
Probable 1-acyl-sn-glycerol-3-phosphate acyltransferase (SLC1, YDL052C, P33333); Glycerol-3-phosphate O-acyltransferase 1 (GPT1, YBL011W, P32784); Glycerol-3-phosphate O-acyltransferase 2 (GPT2, YKR067W, P36148); Lysophospholipid acyltransferase (ALE1, YOR175C, Q08548); CDP-diacylglycerol--glycerol-3-phosphate 3-phosphatidyltransferase (PGS1, YCL004W, P25578); Phosphatidate cytidylyltransferase (CDS1, YBR029C, P38221); Cardiolipin synthase (CRD1, YDL142C, Q07560); Lipase 5 (TGL5, YOR081C, Q12043); Lipase 4 (TGL4, YKR089C, P36165); Phosphatidylglycerophosphatase GEP4, mitochondrial (GEP4, YHR100C, P38812); Taz1p (N1NWI7); Cld1p (N1P9W4); Mitochondrial distribution and morphology protein 35 (MDM35, YKL053C-A, O60200); Mitochondrial distribution and morphology protein 10 (MDM10, YAL010C, P18409); Maintenance of mitochondrial morphology protein 1 (MMM1, YLL006W, P41800); Mitochondrial distribution and morphology protein 34 (MDM34, YGL219C, P53083); Phosphatidate cytidylyltransferase, mitochondrial (TAM41, YGR046W, P53230); Protein UPS1, mitochondrial (UPS1, YLR193C, Q05776); Lysophosphatidic acid:oleoyl-CoA acyltransferase 1 (LOA1, YPR139C, Q06508); Mitochondrial distribution and morphology protein 12 (MDM12, YOL009C, Q92328)

Metabolites:
Coenzyme A; Glycerol 3-phosphate; Pyrophosphate; LPA(16:0/0:0); Cytidine triphosphate; Palmityl-CoA; Dihydroxyacetone phosphate; Cytidine monophosphate; NADPH; NADP; hexadec-2-enoyl-CoA; palmitoyl-CoA; hydron; water; phosphate; PA(16:0/16:1(9Z)); CL(10:0/14:1(9Z)/15:1(11Z)/25:0); 1-MLCL(0:0/16:0/16:0/16:0); 2-MLCL(16:0/16:0/16:0/0:0); CDP-DG(10:0/14:1(9Z)); CDP-DG(15:1(11Z)/25:0); PA(10:0/14:1(9Z)); PGP(16:0/16:0); PG(16:0/16:0); Glycerone phosphate

Reactions of these enzymes among the pathway's metabolites:
1. PA(10:0/14:1(9Z)) + Hydrogen Ion + Cytidine triphosphate => Pyrophosphate + CDP-DG(10:0/14:1(9Z)); enzyme: Phosphatidate cytidylyltransferase (CDS1), Phosphatidate cytidylyltransferase, mitochondrial (TAM41)
2. CDP-DG(10:0/14:1(9Z)) + Glycerol 3-phosphate => PGP(16:0/16:0) + Hydrogen Ion + Cytidine monophosphate; enzyme: CDP-diacylglycerol--glycerol-3-phosphate 3-phosphatidyltransferase (PGS1)
3. PGP(16:0/16:0) + water => phosphate + PG(16:0/16:0); enzyme: Phosphatidylglycerophosphatase GEP4, mitochondrial (GEP4)
4. PG(16:0/16:0) + CDP-DG(15:1(11Z)/25:0) => Cytidine monophosphate + Hydrogen Ion + CL(10:0/14:1(9Z)/15:1(11Z)/25:0); enzyme: Cardiolipin synthase (CRD1)
5. CL(10:0/14:1(9Z)/15:1(11Z)/25:0) => 1-MLCL(0:0/16:0/16:0/16:0); enzyme: Cld1p (N1P9W4)
6. 2-MLCL(16:0/16:0/16:0/0:0) => CL(10:0/14:1(9Z)/15:1(11Z)/25:0); enzyme: Taz1p (N1NWI7)